Lactobacillus_rhamnosus (ChildrenGutMicrobialGEMs): Peptidoglycan biosynthesis
Organism: Lacticaseibacillus rhamnosus
6 reactions.

- H2O + Bactoprenyl diphosphate => H+ + Phosphate + Undecaprenylphosphate in the cyrosol. Undecaprenyl-diphosphate phosphohydrolase (EC 3.6.1.27), no gene assigned.
- UDP-N-acetylmuramoyl-L-alanyl-D-glutamyl-6-carboxy-L-lysyl-D-alanyl- D-alanine + Undecaprenylphosphate <=> UMP + Undecaprenyl-diphospho-N-acetylmuramoyl-L-alanyl-D-glutamyl-meso-2-6-diaminopimeloyl-D-alanyl-D-alanine in the cyrosol. UDPMurAc(oyl-L-Ala-D-gamma-Glu-L-Lys-D-Ala-D-Ala):undecaprenyl- (EC 2.7.8.13), no gene assigned.
- Undecaprenylphosphate + UDPMurAc(oyl-L-Ala-D-gamma-Glu-L-Lys-D-Ala-D-Ala) <=> UMP + MurAc(oyl-L-Ala-D-gamma-Glu-L-Lys-D-Ala-D-Ala)-diphospho- undecaprenol in the cyrosol. UDPMurAc(oyl-L-Ala-D-gamma-Glu-L-Lys-D-Ala-D-Ala):undecaprenyl- (EC 2.7.8.13), no gene assigned.
- UDP-N-acetylglucosamine + MurAc(oyl-L-Ala-D-gamma-Glu-L-Lys-D-Ala-D-Ala)-diphospho- undecaprenol <=> UDP + Undecaprenyl-diphospho-N-acetylmuramoyl-(N-acetylglucosamine)-L-alanyl-gamma-D-glutamyl-L-lysyl-D-alanyl-D-alanine in the cyrosol. UDP-N-acetylglucosamine-N-acetylmuramyl-(pentapeptide)pyrophosphoryl-undecaprenol N-acetylglucosamine transferase (EC 2.4.1.227), no gene assigned.
- ATP + NH3 + Undecaprenyl-diphospho-N-acetylmuramoyl-(N-acetylglucosamine)-L-alanyl-gamma-D-glutamyl-L-lysyl-D-alanyl-D-alanine => H+ + ADP + Phosphate + Undecaprenyl-diphospho-N-acetylmuramoyl-(N-acetylglucosamine)-L-alanyl-D-isoglutaminyl-L-lysyl-D-alanyl-D-alanine in the cyrosol. Undecaprenyl-diphospho-N-acetylmuramoyl-(N-acetylglucosamine)- (EC 6.3.1.2), no gene assigned.
- UDP-N-acetylglucosamine + Undecaprenyl-diphospho-N-acetylmuramoyl-L-alanyl-D-glutamyl-meso-2-6-diaminopimeloyl-D-alanyl-D-alanine <=> UDP + Undecaprenyl-diphospho-N-acetylmuramoyl--N-acetylglucosamine-L-ala-D-glu-meso-2-6-diaminopimeloyl-D-ala-D-ala in the cyrosol. UDP-N-acetylglucosamine-N-acetylmuramyl-(pentapeptide)pyrophosphoryl-undecaprenol N-acetylglucosamine transferase (EC 2.4.1.227), no gene assigned.